Taurine and hypotaurine metabolism in Escherichia coli O157:H7 str. EDL933
Subsystem of Path2Models BMID000000141006, a genome-scale metabolic model of Escherichia coli O157:H7 str. EDL933. It holds 8 reactions and 12 genes.
The model assigns no subsystems; reactions are grouped by the KEGG pathway of their KEGG reaction, so a group may be only a fragment of its pathway. Arrows are two-way because the pipeline did not curate directions.

1. acetyl-CoA:phosphate acetyltransferase, EC 2.3.1.8
   CoA + acetyl phosphate(2-) <-> acetyl-CoA(4-) + phosphate  (intracellular)
   Genes: Z3559 or Z3714

2. 3-Sulfo-L-alanine carboxy-lyase (taurine-forming), EC 4.1.1.-, 4.1.1.15, 4.1.1.29
   H(+) + L-cysteate(1-) <-> CO(2) + taurine  (intracellular)
   Genes: Z2215 or Z4930

3. Taurine, 2-oxoglutarate:O2 oxidoreductase (sulfite-forming), EC 1.14.11.17
   CO(2) + ammonioacetaldehyde + succinate(2-) + HSO(3)(-) <-> 2-oxoglutarate + taurine + dioxygen  (intracellular)
   Genes: Z0467

4. L-glutamate:NAD+ oxidoreductase (deaminating), EC 1.4.1.2, 1.4.1.3, 1.4.1.4
   H2O + NAD(+) + L-glutamate <-> H(+) + NADH(2-) + NH4(+) + 2-oxoglutarate  (intracellular)
   Genes: Z2793 or Z1275 or Z4576 or Z4577

5. L-Alanine:NAD+ oxidoreductase (deaminating), EC 1.4.1.1
   H2O + L-alanine zwitterion + NAD(+) <-> H(+) + NADH(2-) + NH4(+) + pyruvate  (intracellular)
   Genes: Z3551

6. (5-L-glutamyl)-peptide:taurine 5-glutamyltransferase, EC 2.3.2.2
   taurine + (5-L-Glutamyl)-peptide <-> a peptide + 5-Glutamyl-taurine  (intracellular)
   Genes: Z4813

7. 3-Sulfino-L-alanine carboxy-lyase, EC 4.1.1.15, 4.1.1.29
   H(+) + 3-sulfino-L-alanine <-> CO(2) + hypotaurine zwitterion  (intracellular)
   Genes: Z2215 or Z4930

8. ATP:acetate phosphotransferase, EC 2.7.2.1, 2.7.2.15
   acetyl phosphate(2-) + ADP <-> acetate + ATP  (intracellular)
   Genes: Z3558

Genes: Z0467, Z3559, Z3714, Z2215, Z4930, Z4813, Z3558, Z2793, Z1275, Z4576, Z4577, Z3551